One subsystem of AGORA2 Escherichia coli O157 H7 str EC1212, a genome-scale metabolic model of Escherichia coli O157 H7 str EC1212, version 2.01: 1132 reactions (part 1 of 5).

1. 1,5-Diaminopentane diffusion extracellular to periplasm
   1,5-Diaminopentane [extracellular space] <-> 1,5-Diaminopentane [periplasm]

2. Lysine/Cadaverine antiporter, periplasmatic
   1,5-Diaminopentane [cytosol] + H+ [periplasm] + L-lysine [periplasm] <-> 1,5-Diaminopentane [periplasm] + H+ [cytosol] + L-lysine [cytosol]

3. L-lysine reversible transport via proton symport, periplasmatic
   H+ [periplasm] + L-lysine [periplasm] <-> H+ [cytosol] + L-lysine [cytosol]

4. L-lysine transport out via proton antiport (cytoplasm to extracellular), periplasmatic
   H+ [periplasm] + L-lysine [cytosol] -> H+ [cytosol] + L-lysine [periplasm]

5. L-lysine diffusion extracellular to periplasm
   L-lysine [extracellular space] <-> L-lysine [periplasm]

6. 1,5-Diaminopentane (cadaverine) export, periplasmatic
   1,5-Diaminopentane [cytosol] -> 1,5-Diaminopentane [periplasm]

7. 1-hydroxy S-ibuprofen-glucuronide diffusion extracellular to periplasm
   1-hydroxy S-ibuprofen-glucuronide [extracellular space] <-> 1-hydroxy S-ibuprofen-glucuronide [periplasm]

8. Glucuronate transport in via proton symport (in),1-hydroxy S-ibuprofen-glucuronide, periplasmatic
   1-hydroxy S-ibuprofen-glucuronide [periplasm] + H+ [periplasm] -> 1-hydroxy S-ibuprofen-glucuronide [cytosol] + H+ [cytosol]

9. beta-glucuronidase reaction product export,1-hydroxy S-ibuprofen, periplasmatic
   1-hydroxy S-ibuprofen [cytosol] -> 1-hydroxy S-ibuprofen [periplasm]

10. 1-hydroxy S-ibuprofen diffusion extracellular to periplasm
   1-hydroxy S-ibuprofen [extracellular space] <-> 1-hydroxy S-ibuprofen [periplasm]

11. 1-OH-midazolam-glucuronide diffusion extracellular to periplasm
   1-OH-midazolam-glucuronide [extracellular space] <-> 1-OH-midazolam-glucuronide [periplasm]

12. Glucuronate transport in via proton symport 1-OH-midazolam-glucuronide, periplasmatic
   1-OH-midazolam-glucuronide [periplasm] + H+ [periplasm] -> 1-OH-midazolam-glucuronide [cytosol] + H+ [cytosol]

13. beta-glucuronidase reaction product export 1-OH-midazolam, periplasmatic
   1-OH-midazolam [cytosol] -> 1-OH-midazolam [periplasm]

14. 1-OH-midazolam diffusion extracellular to periplasm
   1-OH-midazolam [extracellular space] <-> 1-OH-midazolam [periplasm]

15. 2-Dehydro-3-deoxy-D-gluconate diffusion extracellular to periplasm
   2-Dehydro-3-deoxy-D-gluconate [extracellular space] <-> 2-Dehydro-3-deoxy-D-gluconate [periplasm]

16. 2-dehydro-3-deoxy-D-gluconate transport via proton symport, reversible, periplasmatic
   2-Dehydro-3-deoxy-D-gluconate [periplasm] + H+ [periplasm] <-> 2-Dehydro-3-deoxy-D-gluconate [cytosol] + H+ [cytosol]

17. 2-Demethylmenaquinone 8 diffusion extracellular to periplasm
   2-Demethylmenaquinone 8 [extracellular space] <-> 2-Demethylmenaquinone 8 [periplasm]

18. 2-Demethylmenaquinone 8 uptake via ABC transporter, periplasmatic
   2-Demethylmenaquinone 8 [periplasm] + ATP [cytosol] + H2O [cytosol] -> 2-Demethylmenaquinone 8 [cytosol] + ADP [cytosol] + H+ [cytosol] + phosphate [cytosol]

19. 2-hydroxy-atorvastatin-acyl-glucuronide diffusion extracellular to periplasm
   2-hydroxy-atorvastatin-acyl-glucuronide [extracellular space] <-> 2-hydroxy-atorvastatin-acyl-glucuronide [periplasm]

20. Glucuronate transport in via proton symport 2-hydroxy-atorvastatin-acyl-glucuronide, periplasmatic
   2-hydroxy-atorvastatin-acyl-glucuronide [periplasm] + H+ [periplasm] -> 2-hydroxy-atorvastatin-acyl-glucuronide [cytosol] + H+ [cytosol]

21. beta-glucuronidase reaction product export 2-hydroxy-atorvastatin-acid / ortho-hydroxy-atorvastatin acid, periplasmatic
   2-hydroxy-atorvastatin-acid / ortho-hydroxy-atorvastatin acid [cytosol] -> 2-hydroxy-atorvastatin-acid / ortho-hydroxy-atorvastatin acid [periplasm]

22. 2-hydroxy-atorvastatin-acid / ortho-hydroxy-atorvastatin acid diffusion extracellular to periplasm
   2-hydroxy-atorvastatin-acid / ortho-hydroxy-atorvastatin acid [extracellular space] <-> 2-hydroxy-atorvastatin-acid / ortho-hydroxy-atorvastatin acid [periplasm]

23. 2-hydroxy-atorvastatin-lactone-glucuronide diffusion extracellular to periplasm
   2-hydroxy-atorvastatin-lactone-glucuronide [extracellular space] <-> 2-hydroxy-atorvastatin-lactone-glucuronide [periplasm]

24. Glucuronate transport in via proton symport 2-hydroxy-atorvastatin-lactone-glucuronide, periplasmatic
   2-hydroxy-atorvastatin-lactone-glucuronide [periplasm] + H+ [periplasm] -> 2-hydroxy-atorvastatin-lactone-glucuronide [cytosol] + H+ [cytosol]

25. beta-glucuronidase reaction product export 2-hydroxy-atorvastatin-lactone / ortho-hydroxy-atorvastatin lactone, periplasmatic
   2-hydroxy-atorvastatin-lactone / ortho-hydroxy-atorvastatin lactone [cytosol] -> 2-hydroxy-atorvastatin-lactone / ortho-hydroxy-atorvastatin lactone [periplasm]

26. 2-hydroxy-atorvastatin-lactone / ortho-hydroxy-atorvastatin lactone diffusion extracellular to periplasm
   2-hydroxy-atorvastatin-lactone / ortho-hydroxy-atorvastatin lactone [extracellular space] <-> 2-hydroxy-atorvastatin-lactone / ortho-hydroxy-atorvastatin lactone [periplasm]

27. 2-hydroxy S-ibuprofen-glucuronide diffusion extracellular to periplasm
   2-hydroxy S-ibuprofen-glucuronide [extracellular space] <-> 2-hydroxy S-ibuprofen-glucuronide [periplasm]

28. Glucuronate transport in via proton symport (in),2-hydroxy S-ibuprofen-glucuronide, periplasmatic
   2-hydroxy S-ibuprofen-glucuronide [periplasm] + H+ [periplasm] -> 2-hydroxy S-ibuprofen-glucuronide [cytosol] + H+ [cytosol]

29. beta-glucuronidase reaction product export,2-hydroxy-S-ibuprofen, periplasmatic
   2-hydroxy-S-ibuprofen [cytosol] -> 2-hydroxy-S-ibuprofen [periplasm]

30. 2-hydroxy-S-ibuprofen diffusion extracellular to periplasm
   2-hydroxy-S-ibuprofen [extracellular space] <-> 2-hydroxy-S-ibuprofen [periplasm]

31. 2-Oxobutanoate diffusion extracellular to periplasm
   2-Oxobutanoate [extracellular space] <-> 2-Oxobutanoate [periplasm]

32. 2-Oxobutanoate transport via proton symport, reversible, periplasmatic
   2-Oxobutanoate [periplasm] + H+ [periplasm] <-> 2-Oxobutanoate [cytosol] + H+ [cytosol]

33. 2-Hydroxy Carbamazepine Glucuronide diffusion extracellular to periplasm
   2-Hydroxy Carbamazepine Glucuronide [extracellular space] <-> 2-Hydroxy Carbamazepine Glucuronide [periplasm]

34. Glucuronate transport in via proton symport 2-Hydroxy Carbamazepine Glucuronide, periplasmatic
   2-Hydroxy Carbamazepine Glucuronide [periplasm] + H+ [periplasm] -> 2-Hydroxy Carbamazepine Glucuronide [cytosol] + H+ [cytosol]

35. beta-glucuronidase reaction product export 2-Hydroxycarbamazepine, periplasmatic
   2-Hydroxycarbamazepine [cytosol] -> 2-Hydroxycarbamazepine [periplasm]

36. 2-Hydroxycarbamazepine diffusion extracellular to periplasm
   2-Hydroxycarbamazepine [extracellular space] <-> 2-Hydroxycarbamazepine [periplasm]

37. 2-Hydroxymetronidazole Glucuronide diffusion extracellular to periplasm
   2-Hydroxymetronidazole Glucuronide [extracellular space] <-> 2-Hydroxymetronidazole Glucuronide [periplasm]

38. Glucuronate transport in via proton symport 2-Hydroxymetronidazole Glucuronide, periplasmatic
   2-Hydroxymetronidazole Glucuronide [periplasm] + H+ [periplasm] -> 2-Hydroxymetronidazole Glucuronide [cytosol] + H+ [cytosol]

39. beta-glucuronidase reaction product export 2-Hydroxymetronidazole, periplasmatic
   2-Hydroxymetronidazole [cytosol] -> 2-Hydroxymetronidazole [periplasm]

40. 2-Hydroxymetronidazole diffusion extracellular to periplasm
   2-Hydroxymetronidazole [extracellular space] <-> 2-Hydroxymetronidazole [periplasm]

41. L-dopa diffusion extracellular to periplasm
   L-dopa [extracellular space] <-> L-dopa [periplasm]

42. L-Dopa/Dopamine antiport, periplasmatic
   L-dopa [periplasm] + Dopamine [cytosol] <-> L-dopa [cytosol] + Dopamine [periplasm]

43. Dopamine diffusion extracellular to periplasm
   Dopamine [extracellular space] <-> Dopamine [periplasm]

44. 3-hydroxy S-ibuprofen-glucuronide diffusion extracellular to periplasm
   3-hydroxy S-ibuprofen-glucuronide [extracellular space] <-> 3-hydroxy S-ibuprofen-glucuronide [periplasm]

45. Glucuronate transport in via proton symport (in),3-hydroxy S-ibuprofen-glucuronide, periplasmatic
   3-hydroxy S-ibuprofen-glucuronide [periplasm] + H+ [periplasm] -> 3-hydroxy S-ibuprofen-glucuronide [cytosol] + H+ [cytosol]

46. beta-glucuronidase reaction product export,3-hydroxy S-ibuprofen, periplasmatic
   3-hydroxy S-ibuprofen [cytosol] -> 3-hydroxy S-ibuprofen [periplasm]

47. 3-hydroxy S-ibuprofen diffusion extracellular to periplasm
   3-hydroxy S-ibuprofen [extracellular space] <-> 3-hydroxy S-ibuprofen [periplasm]

48. beta-glucuronidase reaction product export 3-methoxy-acetaminophen, periplasmatic
   3-methoxy-acetaminophen [cytosol] -> 3-methoxy-acetaminophen [periplasm]

49. 3-methoxy-acetaminophen diffusion extracellular to periplasm
   3-methoxy-acetaminophen [extracellular space] <-> 3-methoxy-acetaminophen [periplasm]

50. 3-Hydroxy Carbamazepine Glucuronide diffusion extracellular to periplasm
   3-Hydroxy Carbamazepine Glucuronide [extracellular space] <-> 3-Hydroxy Carbamazepine Glucuronide [periplasm]

51. Glucuronate transport in via proton symport 3-Hydroxy Carbamazepine Glucuronide, periplasmatic
   3-Hydroxy Carbamazepine Glucuronide [periplasm] + H+ [periplasm] -> 3-Hydroxy Carbamazepine Glucuronide [cytosol] + H+ [cytosol]

52. beta-glucuronidase reaction product export 3-Hydroxycarbamazepine, periplasmatic
   3-Hydroxycarbamazepine [cytosol] -> 3-Hydroxycarbamazepine [periplasm]

53. 3-Hydroxycarbamazepine diffusion extracellular to periplasm
   3-Hydroxycarbamazepine [extracellular space] <-> 3-Hydroxycarbamazepine [periplasm]

54. 3-Hydroxydesloratadine Glucuronide diffusion extracellular to periplasm
   3-Hydroxydesloratadine Glucuronide [extracellular space] <-> 3-Hydroxydesloratadine Glucuronide [periplasm]

55. Glucuronate transport in via proton symport 3-Hydroxydesloratadine Glucuronide, periplasmatic
   3-Hydroxydesloratadine Glucuronide [periplasm] + H+ [periplasm] -> 3-Hydroxydesloratadine Glucuronide [cytosol] + H+ [cytosol]

56. beta-glucuronidase reaction product export 3-Hydroxydesloratadine, periplasmatic
   3-Hydroxydesloratadine [cytosol] -> 3-Hydroxydesloratadine [periplasm]

57. 3-Hydroxydesloratadine diffusion extracellular to periplasm
   3-Hydroxydesloratadine [extracellular space] <-> 3-Hydroxydesloratadine [periplasm]

58. 3-Hydroxy N-Desethylamiodarone Glucuronide (3-Hydroxy_MDEA_Glc) (M15) diffusion extracellular to periplasm
   3-Hydroxy N-Desethylamiodarone Glucuronide (3-Hydroxy_MDEA_Glc) (M15) [extracellular space] <-> 3-Hydroxy N-Desethylamiodarone Glucuronide (3-Hydroxy_MDEA_Glc) (M15) [periplasm]

59. Glucuronate transport in via proton symport 3-Hydroxy N-Desethylamiodarone Glucuronide (3-Hydroxy_MDEA_Glc) (M15), periplasmatic
   3-Hydroxy N-Desethylamiodarone Glucuronide (3-Hydroxy_MDEA_Glc) (M15) [periplasm] + H+ [periplasm] -> 3-Hydroxy N-Desethylamiodarone Glucuronide (3-Hydroxy_MDEA_Glc) (M15) [cytosol] + H+ [cytosol]

60. beta-glucuronidase reaction product export 3-Hydroxy N-Desethylamiodarone (3-Hydroxy_MDEA) (M8), periplasmatic
   3-Hydroxy N-Desethylamiodarone (3-Hydroxy_MDEA) (M8) [cytosol] -> 3-Hydroxy N-Desethylamiodarone (3-Hydroxy_MDEA) (M8) [periplasm]

61. 3-Hydroxy N-Desethylamiodarone (3-Hydroxy_MDEA) (M8) diffusion extracellular to periplasm
   3-Hydroxy N-Desethylamiodarone (3-Hydroxy_MDEA) (M8) [extracellular space] <-> 3-Hydroxy N-Desethylamiodarone (3-Hydroxy_MDEA) (M8) [periplasm]

62. 3-Hydroxymorphinan O-Glucuronide diffusion extracellular to periplasm
   3-Hydroxymorphinan O-Glucuronide [extracellular space] <-> 3-Hydroxymorphinan O-Glucuronide [periplasm]

63. Glucuronate transport in via proton symport 3-Hydroxymorphinan O-Glucuronide, periplasmatic
   3-Hydroxymorphinan O-Glucuronide [periplasm] + H+ [periplasm] -> 3-Hydroxymorphinan O-Glucuronide [cytosol] + H+ [cytosol]

64. beta-glucuronidase reaction product export 3-Hydroxymorphinan, periplasmatic
   3-Hydroxymorphinan [cytosol] -> 3-Hydroxymorphinan [periplasm]

65. 3-Hydroxymorphinan diffusion extracellular to periplasm
   3-Hydroxymorphinan [extracellular space] <-> 3-Hydroxymorphinan [periplasm]

66. 4-Aminobutanoate diffusion extracellular to periplasm
   4-Aminobutanoate [extracellular space] <-> 4-Aminobutanoate [periplasm]

67. 4-aminobutyrate reversible transport in via proton symport, irreversible, periplasmatic
   4-Aminobutanoate [periplasm] + H+ [periplasm] -> 4-Aminobutanoate [cytosol] + H+ [cytosol]

68. 4-aminobutyrate/glutamate antiport, periplasmatic
   4-Aminobutanoate [cytosol] + L-glutamate [periplasm] <-> 4-Aminobutanoate [periplasm] + L-glutamate [cytosol]

69. 4-Aminobenzoate diffusion extracellular to periplasm
   4-Aminobenzoate [extracellular space] <-> 4-Aminobenzoate [periplasm]

70. 4-aminobenzoic acid transport via proton symport, periplasmatic
   4-Aminobenzoate [periplasm] + H+ [periplasm] -> 4-Aminobenzoate [cytosol] + H+ [cytosol]

71. 4-Dehydroxytempol 1-O-Glucuronide diffusion extracellular to periplasm
   4-Dehydroxytempol 1-O-Glucuronide [extracellular space] <-> 4-Dehydroxytempol 1-O-Glucuronide [periplasm]

72. Glucuronate transport in via proton symport 4-Dehydroxytempol 1-O-Glucuronide, periplasmatic
   4-Dehydroxytempol 1-O-Glucuronide [periplasm] + H+ [periplasm] -> 4-Dehydroxytempol 1-O-Glucuronide [cytosol] + H+ [cytosol]

73. beta-glucuronidase reaction product export 4-Dehydroxytempol, periplasmatic
   4-Dehydroxytempol [cytosol] -> 4-Dehydroxytempol [periplasm]

74. 4-Dehydroxytempol diffusion extracellular to periplasm
   4-Dehydroxytempol [extracellular space] <-> 4-Dehydroxytempol [periplasm]

75. 4-OH-midazolam-glucuronide diffusion extracellular to periplasm
   4-OH-midazolam-glucuronide [extracellular space] <-> 4-OH-midazolam-glucuronide [periplasm]

76. Glucuronate transport in via proton symport 4-OH-midazolam-glucuronide, periplasmatic
   4-OH-midazolam-glucuronide [periplasm] + H+ [periplasm] -> 4-OH-midazolam-glucuronide [cytosol] + H+ [cytosol]

77. beta-glucuronidase reaction product export 4-OH-midazolam, periplasmatic
   4-OH-midazolam [cytosol] -> 4-OH-midazolam [periplasm]

78. 4-OH-midazolam diffusion extracellular to periplasm
   4-OH-midazolam [extracellular space] <-> 4-OH-midazolam [periplasm]

79. 4-Hydroxydiclofenac Glucuronide diffusion extracellular to periplasm
   4-Hydroxydiclofenac Glucuronide [extracellular space] <-> 4-Hydroxydiclofenac Glucuronide [periplasm]

80. Glucuronate transport in via proton symport 4-Hydroxydiclofenac Glucuronide, periplasmatic
   4-Hydroxydiclofenac Glucuronide [periplasm] + H+ [periplasm] -> 4-Hydroxydiclofenac Glucuronide [cytosol] + H+ [cytosol]

81. beta-glucuronidase reaction product export 4-Hydroxydiclofenac, periplasmatic
   4-Hydroxydiclofenac [cytosol] -> 4-Hydroxydiclofenac [periplasm]

82. 4-Hydroxydiclofenac diffusion extracellular to periplasm
   4-Hydroxydiclofenac [extracellular space] <-> 4-Hydroxydiclofenac [periplasm]

83. 4-Hydroxybenzyl Ketoprofen Glucuronide diffusion extracellular to periplasm
   4-Hydroxybenzyl Ketoprofen Glucuronide [extracellular space] <-> 4-Hydroxybenzyl Ketoprofen Glucuronide [periplasm]

84. Glucuronate transport in via proton symport 4-Hydroxybenzyl Ketoprofen Glucuronide, periplasmatic
   4-Hydroxybenzyl Ketoprofen Glucuronide [periplasm] + H+ [periplasm] -> 4-Hydroxybenzyl Ketoprofen Glucuronide [cytosol] + H+ [cytosol]

85. beta-glucuronidase reaction product export 4-Hydroxybenzyl Ketoprofen, periplasmatic
   4-Hydroxybenzyl Ketoprofen [cytosol] -> 4-Hydroxybenzyl Ketoprofen [periplasm]

86. 4-Hydroxybenzyl Ketoprofen diffusion extracellular to periplasm
   4-Hydroxybenzyl Ketoprofen [extracellular space] <-> 4-Hydroxybenzyl Ketoprofen [periplasm]

87. 4-Hydroxy Levamisole Glucuronide diffusion extracellular to periplasm
   4-Hydroxy Levamisole Glucuronide [extracellular space] <-> 4-Hydroxy Levamisole Glucuronide [periplasm]

88. Glucuronate transport in via proton symport 4-Hydroxy Levamisole Glucuronide, periplasmatic
   4-Hydroxy Levamisole Glucuronide [periplasm] + H+ [periplasm] -> 4-Hydroxy Levamisole Glucuronide [cytosol] + H+ [cytosol]

89. beta-glucuronidase reaction product export 4-Hydroxy Levamisole (M1), periplasmatic
   4-Hydroxy Levamisole (M1) [cytosol] -> 4-Hydroxy Levamisole (M1) [periplasm]

90. 4-Hydroxy Levamisole (M1) diffusion extracellular to periplasm
   4-Hydroxy Levamisole (M1) [extracellular space] <-> 4-Hydroxy Levamisole (M1) [periplasm]

91. 4-Hydroxymethamphetamine Glucuronide diffusion extracellular to periplasm
   4-Hydroxymethamphetamine Glucuronide [extracellular space] <-> 4-Hydroxymethamphetamine Glucuronide [periplasm]

92. Glucuronate transport in via proton symport 4-Hydroxymethamphetamine Glucuronide, periplasmatic
   4-Hydroxymethamphetamine Glucuronide [periplasm] + H+ [periplasm] -> 4-Hydroxymethamphetamine Glucuronide [cytosol] + H+ [cytosol]

93. beta-glucuronidase reaction product export 4-Hydroxymethamphetamine, periplasmatic
   4-Hydroxymethamphetamine [cytosol] -> 4-Hydroxymethamphetamine [periplasm]

94. 4-Hydroxymethamphetamine diffusion extracellular to periplasm
   4-Hydroxymethamphetamine [extracellular space] <-> 4-Hydroxymethamphetamine [periplasm]

95. 4-Hydroxypropranolol Glucuronide diffusion extracellular to periplasm
   4-Hydroxypropranolol Glucuronide [extracellular space] <-> 4-Hydroxypropranolol Glucuronide [periplasm]

96. Glucuronate transport in via proton symport 4-Hydroxypropranolol Glucuronide, periplasmatic
   4-Hydroxypropranolol Glucuronide [periplasm] + H+ [periplasm] -> 4-Hydroxypropranolol Glucuronide [cytosol] + H+ [cytosol]

97. beta-glucuronidase reaction product export 4-Hydroxypropanolol, periplasmatic
   4-Hydroxypropanolol [cytosol] -> 4-Hydroxypropanolol [periplasm]

98. 4-Hydroxypropanolol diffusion extracellular to periplasm
   4-Hydroxypropanolol [extracellular space] <-> 4-Hydroxypropanolol [periplasm]

99. 4-Hydroxy Triazolam Glucuronide diffusion extracellular to periplasm
   4-Hydroxy Triazolam Glucuronide [extracellular space] <-> 4-Hydroxy Triazolam Glucuronide [periplasm]

100. Glucuronate transport in via proton symport 4-Hydroxy Triazolam Glucuronide, periplasmatic
   4-Hydroxy Triazolam Glucuronide [periplasm] + H+ [periplasm] -> 4-Hydroxy Triazolam Glucuronide [cytosol] + H+ [cytosol]

101. beta-glucuronidase reaction product export 4-Hydroxytriazolam, periplasmatic
   4-Hydroxytriazolam [cytosol] -> 4-Hydroxytriazolam [periplasm]

102. 4-Hydroxytriazolam diffusion extracellular to periplasm
   4-Hydroxytriazolam [extracellular space] <-> 4-Hydroxytriazolam [periplasm]

103. 4-Hydroxyvoriconazole Glucuronide diffusion extracellular to periplasm
   4-Hydroxyvoriconazole Glucuronide [extracellular space] <-> 4-Hydroxyvoriconazole Glucuronide [periplasm]

104. Glucuronate transport in via proton symport 4-Hydroxyvoriconazole Glucuronide, periplasmatic
   4-Hydroxyvoriconazole Glucuronide [periplasm] + H+ [periplasm] -> 4-Hydroxyvoriconazole Glucuronide [cytosol] + H+ [cytosol]

105. beta-glucuronidase reaction product export 4-Hydroxyvoriconazole, periplasmatic
   4-Hydroxyvoriconazole [cytosol] -> 4-Hydroxyvoriconazole [periplasm]

106. 4-Hydroxyvoriconazole diffusion extracellular to periplasm
   4-Hydroxyvoriconazole [extracellular space] <-> 4-Hydroxyvoriconazole [periplasm]

107. 5-aminosalicylic acid (Mesalamine) diffusion extracellular to periplasm
   5-Aminosalicylic Acid (Mesalamine) [extracellular space] <-> 5-Aminosalicylic Acid (Mesalamine) [periplasm]

108. 5-aminosalicylic acid permease, periplasmatic
   5-Aminosalicylic Acid (Mesalamine) [periplasm] <-> 5-Aminosalicylic Acid (Mesalamine) [cytosol]

109. 5-Fluorouracil diffusion extracellular to periplasm
   5-Fluorouracil [extracellular space] <-> 5-Fluorouracil [periplasm]

110. 5-Fluorouracil transport via Faciliated Diffusion, periplasmatic
   5-Fluorouracil [periplasm] <-> 5-Fluorouracil [cytosol]

111. 5-Methyltetrahydrofolate diffusion extracellular to periplasm
   5-Methyltetrahydrofolate [extracellular space] <-> 5-Methyltetrahydrofolate [periplasm]

112. 5-hydroxy-fluvastatin-glucuronide diffusion extracellular to periplasm
   5-hydroxy-fluvastatin-glucuronide [extracellular space] <-> 5-hydroxy-fluvastatin-glucuronide [periplasm]

113. Glucuronate transport in via proton symport 5-hydroxy-fluvastatin-glucuronide, periplasmatic
   5-hydroxy-fluvastatin-glucuronide [periplasm] + H+ [periplasm] -> 5-hydroxy-fluvastatin-glucuronide [cytosol] + H+ [cytosol]

114. beta-glucuronidase reaction product export 5-hydroxy-fluvastatin, periplasmatic
   5-hydroxy-fluvastatin [cytosol] -> 5-hydroxy-fluvastatin [periplasm]

115. 5-hydroxy-fluvastatin diffusion extracellular to periplasm
   5-hydroxy-fluvastatin [extracellular space] <-> 5-hydroxy-fluvastatin [periplasm]

116. 5-Hydroxy-Sulfapyridine-O-Glucuronide diffusion extracellular to periplasm
   5-Hydroxy-Sulfapyridine-O-Glucuronide [extracellular space] <-> 5-Hydroxy-Sulfapyridine-O-Glucuronide [periplasm]

117. Glucuronate transport in via proton symport 5-Hydroxy-Sulfapyridine-O-Glucuronide, periplasmatic
   5-Hydroxy-Sulfapyridine-O-Glucuronide [periplasm] + H+ [periplasm] -> 5-Hydroxy-Sulfapyridine-O-Glucuronide [cytosol] + H+ [cytosol]

118. beta-glucuronidase reaction product export 5-Hydroxy-Sulfapyridine, periplasmatic
   5-Hydroxy-Sulfapyridine [cytosol] -> 5-Hydroxy-Sulfapyridine [periplasm]

119. 5-Hydroxy-Sulfapyridine diffusion extracellular to periplasm
   5-Hydroxy-Sulfapyridine [extracellular space] <-> 5-Hydroxy-Sulfapyridine [periplasm]

120. 6-beta-OH-gliclazide-glucuronide diffusion extracellular to periplasm
   6-beta-OH-gliclazide-glucuronide [extracellular space] <-> 6-beta-OH-gliclazide-glucuronide [periplasm]

121. Glucuronate transport in via proton symport 6-beta-OH-gliclazide-glucuronide, periplasmatic
   6-beta-OH-gliclazide-glucuronide [periplasm] + H+ [periplasm] -> 6-beta-OH-gliclazide-glucuronide [cytosol] + H+ [cytosol]

122. beta-glucuronidase reaction product export 6-beta-OH-gliclazide, periplasmatic
   6-beta-OH-gliclazide [cytosol] -> 6-beta-OH-gliclazide [periplasm]

123. 6-beta-OH-gliclazide diffusion extracellular to periplasm
   6-beta-OH-gliclazide [extracellular space] <-> 6-beta-OH-gliclazide [periplasm]

124. 6-hydroxy-fluvastatin-glucuronide diffusion extracellular to periplasm
   6-hydroxy-fluvastatin-glucuronide [extracellular space] <-> 6-hydroxy-fluvastatin-glucuronide [periplasm]

125. Glucuronate transport in via proton symport 6-hydroxy-fluvastatin-glucuronide, periplasmatic
   6-hydroxy-fluvastatin-glucuronide [periplasm] + H+ [periplasm] -> 6-hydroxy-fluvastatin-glucuronide [cytosol] + H+ [cytosol]

126. beta-glucuronidase reaction product export 6-hydroxy-fluvastatin, periplasmatic
   6-hydroxy-fluvastatin [cytosol] -> 6-hydroxy-fluvastatin [periplasm]

127. 6-hydroxy-fluvastatin diffusion extracellular to periplasm
   6-hydroxy-fluvastatin [extracellular space] <-> 6-hydroxy-fluvastatin [periplasm]

128. 7-Aminoclonazepam diffusion extracellular to periplasm
   7-Aminoclonazepam [extracellular space] <-> 7-Aminoclonazepam [periplasm]

129. 7-beta-OH-gliclazide-glucuronide diffusion extracellular to periplasm
   7-beta-OH-gliclazide-glucuronide [extracellular space] <-> 7-beta-OH-gliclazide-glucuronide [periplasm]

130. Glucuronate transport in via proton symport (in),7-beta-OH-gliclazide-glucuronide, periplasmatic
   7-beta-OH-gliclazide-glucuronide [periplasm] + H+ [periplasm] -> 7-beta-OH-gliclazide-glucuronide [cytosol] + H+ [cytosol]

131. beta-glucuronidase reaction product export,7-beta-OH-gliclazide, periplasmatic
   7-beta-OH-gliclazide [cytosol] -> 7-beta-OH-gliclazide [periplasm]

132. 7-beta-OH-gliclazide diffusion extracellular to periplasm
   7-beta-OH-gliclazide [extracellular space] <-> 7-beta-OH-gliclazide [periplasm]

133. 7-Dehydrochenodeoxycholate diffusion extracellular to periplasm
   7-Dehydrochenodeoxycholate [extracellular space] <-> 7-Dehydrochenodeoxycholate [periplasm]

134. 3alpha,12alpha-Dihydroxy-7-oxo-5beta-cholanate diffusion extracellular to periplasm
   3alpha,12alpha-Dihydroxy-7-oxo-5beta-cholanate [extracellular space] <-> 3alpha,12alpha-Dihydroxy-7-oxo-5beta-cholanate [periplasm]

135. Bile acid transport, 7-Dehydrocholate, periplasmatic
   3alpha,12alpha-Dihydroxy-7-oxo-5beta-cholanate [periplasm] + H+ [periplasm] <-> 3alpha,12alpha-Dihydroxy-7-oxo-5beta-cholanate [cytosol] + H+ [cytosol]

136. 7-hydroxy-Efavirenz Glucuronide diffusion extracellular to periplasm
   7-hydroxy-Efavirenz Glucuronide [extracellular space] <-> 7-hydroxy-Efavirenz Glucuronide [periplasm]

137. Glucuronate transport in via proton symport 7-hydroxy-Efavirenz Glucuronide, periplasmatic
   7-hydroxy-Efavirenz Glucuronide [periplasm] + H+ [periplasm] -> 7-hydroxy-Efavirenz Glucuronide [cytosol] + H+ [cytosol]

138. beta-glucuronidase reaction product export 7-hydroxy-Efavirenz, periplasmatic
   7-hydroxy-Efavirenz [cytosol] -> 7-hydroxy-Efavirenz [periplasm]

139. 7-hydroxy-Efavirenz diffusion extracellular to periplasm
   7-hydroxy-Efavirenz [extracellular space] <-> 7-hydroxy-Efavirenz [periplasm]

140. 8,14-Dihydroxyefavirenz Glucuronide diffusion extracellular to periplasm
   8,14-Dihydroxyefavirenz Glucuronide [extracellular space] <-> 8,14-Dihydroxyefavirenz Glucuronide [periplasm]

141. Glucuronate transport in via proton symport 8 14-Dihydroxyefavirenz Glucuronide, periplasmatic
   8,14-Dihydroxyefavirenz Glucuronide [periplasm] + H+ [periplasm] -> 8,14-Dihydroxyefavirenz Glucuronide [cytosol] + H+ [cytosol]

142. beta-glucuronidase reaction product export 8 14-Dihydroxyefavirenz, periplasmatic
   8,14-Dihydroxyefavirenz [cytosol] -> 8,14-Dihydroxyefavirenz [periplasm]

143. 8,14-Dihydroxyefavirenz diffusion extracellular to periplasm
   8,14-Dihydroxyefavirenz [extracellular space] <-> 8,14-Dihydroxyefavirenz [periplasm]

144. 8-hydroxy-Efavirenz Glucuronide diffusion extracellular to periplasm
   8-hydroxy-Efavirenz Glucuronide [extracellular space] <-> 8-hydroxy-Efavirenz Glucuronide [periplasm]

145. Glucuronate transport in via proton symport 8-hydroxy-Efavirenz Glucuronide, periplasmatic
   8-hydroxy-Efavirenz Glucuronide [periplasm] + H+ [periplasm] -> 8-hydroxy-Efavirenz Glucuronide [cytosol] + H+ [cytosol]

146. beta-glucuronidase reaction product export 8-hydroxy-Efavirenz, periplasmatic
   8-hydroxy-Efavirenz [cytosol] -> 8-hydroxy-Efavirenz [periplasm]

147. 8-hydroxy-Efavirenz diffusion extracellular to periplasm
   8-hydroxy-Efavirenz [extracellular space] <-> 8-hydroxy-Efavirenz [periplasm]

148. N-Acetyl-5-Aminosalicylic Acid permease, periplasmatic
   N-Acetyl-5-Aminosalicylic Acid [cytosol] <-> N-Acetyl-5-Aminosalicylic Acid [periplasm]

149. N-Acetyl-5-Aminosalicylic Acid diffusion extracellular to periplasm
   N-Acetyl-5-Aminosalicylic Acid [extracellular space] <-> N-Acetyl-5-Aminosalicylic Acid [periplasm]

150. acetaldehyde diffusion extracellular to periplasm
   Acetaldehyde [extracellular space] <-> Acetaldehyde [periplasm]

151. Acetaldehyde Reversible Transport, periplasmatic
   Acetaldehyde [periplasm] <-> Acetaldehyde [cytosol]

152. N-acetyl-D-glucosamine diffusion extracellular to periplasm
   N-acetyl-D-glucosamine [extracellular space] <-> N-acetyl-D-glucosamine [periplasm]

153. N-Acetyl-D-glucosamine transport via PEP:Pyr PTS, periplasmatic
   N-acetyl-D-glucosamine [periplasm] + Phosphoenolpyruvate [cytosol] -> N-acetyl-D-glucosamine 6-phosphate(2-) [cytosol] + Pyruvate [cytosol]

154. N-Acetylisoniazid permease, periplasmatic
   N-Acetylisoniazid [cytosol] <-> N-Acetylisoniazid [periplasm]

155. N-Acetylisoniazid diffusion extracellular to periplasm
   N-Acetylisoniazid [extracellular space] <-> N-Acetylisoniazid [periplasm]

156. Acetaminophen glucuronide diffusion extracellular to periplasm
   Acetaminophen glucuronide [extracellular space] <-> Acetaminophen glucuronide [periplasm]

157. Glucuronate transport in via proton symport Acetaminophen glucuronide, periplasmatic
   Acetaminophen glucuronide [periplasm] + H+ [periplasm] -> Acetaminophen glucuronide [cytosol] + H+ [cytosol]

158. Acetaminophen Glucuronide diffusion extracellular to periplasm
   Acetaminophen Glucuronide [extracellular space] <-> Acetaminophen Glucuronide [periplasm]

159. Glucuronate transport in via proton symport Acetaminophen Glucuronide, periplasmatic
   Acetaminophen Glucuronide [periplasm] + H+ [periplasm] -> Acetaminophen Glucuronide [cytosol] + H+ [cytosol]

160. beta-glucuronidase reaction product export Acetaminophen, periplasmatic
   acetaminophen/ paracetamol [cytosol] -> acetaminophen/ paracetamol [periplasm]

161. acetaminophen/ paracetamol diffusion extracellular to periplasm
   acetaminophen/ paracetamol [extracellular space] <-> acetaminophen/ paracetamol [periplasm]

162. N-acetylneuraminate diffusion extracellular to periplasm
   N-acetylneuraminate [extracellular space] <-> N-acetylneuraminate [periplasm]

163. N-acetylneuraminic acid uptake via ABC transporter, periplasmatic
   N-acetylneuraminate [periplasm] + ATP [cytosol] + H2O [cytosol] -> N-acetylneuraminate [cytosol] + ADP [cytosol] + H+ [cytosol] + phosphate [cytosol]

164. Acetyl 4-Aminobenzoylglycine Glucuronide diffusion extracellular to periplasm
   Acetyl 4-Aminobenzoylglycine Glucuronide [extracellular space] <-> Acetyl 4-Aminobenzoylglycine Glucuronide [periplasm]

165. Glucuronate transport in via proton symport Acetyl 4-Aminobenzoylglycine Glucuronide, periplasmatic
   Acetyl 4-Aminobenzoylglycine Glucuronide [periplasm] + H+ [periplasm] -> Acetyl 4-Aminobenzoylglycine Glucuronide [cytosol] + H+ [cytosol]

166. beta-glucuronidase reaction product export Acetyl 4-Aminobenzoylglycine, periplasmatic
   Acetyl 4-Aminobenzoylglycine [cytosol] -> Acetyl 4-Aminobenzoylglycine [periplasm]

167. Acetyl 4-Aminobenzoylglycine diffusion extracellular to periplasm
   Acetyl 4-Aminobenzoylglycine [extracellular space] <-> Acetyl 4-Aminobenzoylglycine [periplasm]

168. acetate diffusion extracellular to periplasm
   Acetate [extracellular space] <-> Acetate [periplasm]

169. acetate transporter, periplasmatic
   Acetate [periplasm] <-> Acetate [cytosol]

170. Adenosine diffusion extracellular to periplasm
   Adenosine [extracellular space] <-> Adenosine [periplasm]

171. Adenosine Transport Cnt3, periplasmatic
   Adenosine [periplasm] + H+ [periplasm] <-> Adenosine [cytosol] + H+ [cytosol]

172. Adenosylcobalamin diffusion extracellular to periplasm
   Adenosylcobalamin [extracellular space] <-> Adenosylcobalamin [periplasm]

173. Adenosylcobalamin transport via ABC system, periplasmatic
   Adenosylcobalamin [periplasm] + ATP [cytosol] + H2O [cytosol] -> Adenosylcobalamin [cytosol] + ADP [cytosol] + H+ [cytosol] + phosphate [cytosol]

174. Release of B12 by SIMPle Diffusion, periplasmatic
   Adenosylcobalamin [cytosol] -> Adenosylcobalamin [periplasm]

175. 2-Oxoglutarate diffusion extracellular to periplasm
   2-Oxoglutarate [extracellular space] <-> 2-Oxoglutarate [periplasm]

176. 2-oxoglutarate reversible transport via symport, periplasmatic
   2-Oxoglutarate [periplasm] + H+ [periplasm] <-> 2-Oxoglutarate [cytosol] + H+ [cytosol]

177. L-alanyl-L-aspartate diffusion extracellular to periplasm
   L-alanyl-L-aspartate [extracellular space] <-> L-alanyl-L-aspartate [periplasm]

178. L-alanyl-L-aspartate transport via ABC system, periplasmatic
   L-alanyl-L-aspartate [periplasm] + ATP [cytosol] + H2O [cytosol] -> ADP [cytosol] + L-alanyl-L-aspartate [cytosol] + H+ [cytosol] + phosphate [cytosol]

179. L-alanyl-L-glutamine diffusion extracellular to periplasm
   L-alanyl-L-glutamine [extracellular space] <-> L-alanyl-L-glutamine [periplasm]

180. L-alanyl-L-glutamine transport via ABC system, periplasmatic
   L-alanyl-L-glutamine [periplasm] + ATP [cytosol] + H2O [cytosol] -> ADP [cytosol] + L-alanyl-L-glutamine [cytosol] + H+ [cytosol] + phosphate [cytosol]

181. L-alanyl-L-glutamate diffusion extracellular to periplasm
   L-alanyl-L-glutamate [extracellular space] <-> L-alanyl-L-glutamate [periplasm]

182. L-alanyl-L-glutamate transport via ABC system, periplasmatic
   L-alanyl-L-glutamate [periplasm] + ATP [cytosol] + H2O [cytosol] -> ADP [cytosol] + L-alanyl-L-glutamate [cytosol] + H+ [cytosol] + phosphate [cytosol]

183. L-alanylglycine diffusion extracellular to periplasm
   L-alanylglycine [extracellular space] <-> L-alanylglycine [periplasm]

184. L-alanylglycine transport via ABC system, periplasmatic
   L-alanylglycine [periplasm] + ATP [cytosol] + H2O [cytosol] -> ADP [cytosol] + L-alanylglycine [cytosol] + H+ [cytosol] + phosphate [cytosol]

185. L-alanyl-L-histidine diffusion extracellular to periplasm
   L-alanyl-L-histidine [extracellular space] <-> L-alanyl-L-histidine [periplasm]

186. L-alanyl-L-histidine transport via ABC system, periplasmatic
   L-alanyl-L-histidine [periplasm] + ATP [cytosol] + H2O [cytosol] -> ADP [cytosol] + L-alanyl-L-histidine [cytosol] + H+ [cytosol] + phosphate [cytosol]

187. L-alanyl-L-leucine diffusion extracellular to periplasm
   L-alanyl-L-leucine [extracellular space] <-> L-alanyl-L-leucine [periplasm]

188. L-alanyl-L-leucine transport via ABC system, periplasmatic
   L-alanyl-L-leucine [periplasm] + ATP [cytosol] + H2O [cytosol] -> ADP [cytosol] + L-alanyl-L-leucine [cytosol] + H+ [cytosol] + phosphate [cytosol]

189. L-alanyl-L-threonine diffusion extracellular to periplasm
   L-alanyl-L-threonine [extracellular space] <-> L-alanyl-L-threonine [periplasm]

190. L-alanyl-L-threonine transport via ABC system, periplasmatic
   L-alanyl-L-threonine [periplasm] + ATP [cytosol] + H2O [cytosol] -> ADP [cytosol] + L-alanyl-L-threonine [cytosol] + H+ [cytosol] + phosphate [cytosol]

191. D-alanine diffusion extracellular to periplasm
   D-alanine [extracellular space] <-> D-alanine [periplasm]

192. D-Alanine Transport via Proton Symport, periplasmatic
   D-alanine [periplasm] + H+ [periplasm] <-> D-alanine [cytosol] + H+ [cytosol]

193. L-alanine diffusion extracellular to periplasm
   L-alanine [extracellular space] <-> L-alanine [periplasm]

194. Transport of Alanine via Pat4, periplasmatic
   L-alanine [periplasm] <-> L-alanine [cytosol]

195. L-alanine transport in via proton symport, periplasmatic
   L-alanine [periplasm] + H+ [periplasm] -> L-alanine [cytosol] + H+ [cytosol]

196. Allantoin diffusion extracellular to periplasm
   Allantoin [extracellular space] <-> Allantoin [periplasm]

197. Allatoin transport in via proton symport, periplasmatic
   Allantoin [periplasm] + H+ [periplasm] <-> Allantoin [cytosol] + H+ [cytosol]

198. 4-Hydroxyalprazolam Glucuronide diffusion extracellular to periplasm
   4-Hydroxyalprazolam Glucuronide [extracellular space] <-> 4-Hydroxyalprazolam Glucuronide [periplasm]

199. Glucuronate transport in via proton symport 4-Hydroxyalprazolam Glucuronide, periplasmatic
   4-Hydroxyalprazolam Glucuronide [periplasm] + H+ [periplasm] -> 4-Hydroxyalprazolam Glucuronide [cytosol] + H+ [cytosol]

200. beta-glucuronidase reaction product export 4-Hydroxyalprazolam, periplasmatic
   4-Hydroxyalprazolam [cytosol] -> 4-Hydroxyalprazolam [periplasm]

201. 4-Hydroxyalprazolam diffusion extracellular to periplasm
   4-Hydroxyalprazolam [extracellular space] <-> 4-Hydroxyalprazolam [periplasm]

202. Alpha-Hydroxyalprazolam Glucuronide diffusion extracellular to periplasm
   Alpha-Hydroxyalprazolam Glucuronide [extracellular space] <-> Alpha-Hydroxyalprazolam Glucuronide [periplasm]

203. Glucuronate transport in via proton symport Alpha-Hydroxyalprazolam Glucuronide, periplasmatic
   Alpha-Hydroxyalprazolam Glucuronide [periplasm] + H+ [periplasm] -> Alpha-Hydroxyalprazolam Glucuronide [cytosol] + H+ [cytosol]

204. beta-glucuronidase reaction product export Alpha-Hydroxyalprazolam, periplasmatic
   Alpha-Hydroxyalprazolam [cytosol] -> Alpha-Hydroxyalprazolam [periplasm]

205. Alpha-Hydroxyalprazolam diffusion extracellular to periplasm
   Alpha-Hydroxyalprazolam [extracellular space] <-> Alpha-Hydroxyalprazolam [periplasm]

206. Desmethylalfentanil Glucuronide (AM14 Glucuronide) diffusion extracellular to periplasm
   Desmethylalfentanil Glucuronide (AM14 Glucuronide) [extracellular space] <-> Desmethylalfentanil Glucuronide (AM14 Glucuronide) [periplasm]

207. Glucuronate transport in via proton symport Desmethylalfentanil Glucuronide (AM14 Glucuronide), periplasmatic
   Desmethylalfentanil Glucuronide (AM14 Glucuronide) [periplasm] + H+ [periplasm] -> Desmethylalfentanil Glucuronide (AM14 Glucuronide) [cytosol] + H+ [cytosol]

208. beta-glucuronidase reaction product export Desmethylalfentanil (AM14), periplasmatic
   Desmethylalfentanil (AM14) [cytosol] -> Desmethylalfentanil (AM14) [periplasm]

209. Desmethylalfentanil (AM14) diffusion extracellular to periplasm
   Desmethylalfentanil (AM14) [extracellular space] <-> Desmethylalfentanil (AM14) [periplasm]

210. beta-glucuronidase reaction product export AM1c (cyclosporine), periplasmatic
   AM1c (cyclosporine) [cytosol] -> AM1c (cyclosporine) [periplasm]

211. AM1c (cyclosporine) diffusion extracellular to periplasm
   AM1c (cyclosporine) [extracellular space] <-> AM1c (cyclosporine) [periplasm]

Subsystem: Transport, periplasmatic